One subsystem of RA11 (SystemsBioinformatics/pub-data), a genome-scale metabolic model of Pseudomonas putida KT2440: 10 reactions and 15 genes.

1. citrate synthase;, EC 2.3.3.16, 2.3.3.1
   acetyl-CoA + oxaloacetate + H2O → citrate + CoA + H+  (system)
   Genes: PP_4194

2. aconitase;citrate hydro-lyase (cis-aconitate-forming);aconitate hydratase;citrate dehydratase;Cytoplasmic aconitate hydratase
   citrate ⇌ cis-aconitate + H2O  (system)
   Genes: PP_2112 or PP_2336 or PP_2339

3. aconitate hydratase;D-threo-isocitrate hydro-lyase (cis-aconitate-forming);aconitase
   cis-aconitate + H2O ⇌ D-threo-isocitrate  (system)
   Genes: PP_2112 or PP_2336 or PP_2339

4. isocitrate lyase, EC 4.1.3.1
   D-threo-isocitrate ⇌ glyoxylate + succinate  (system)
   Genes: PP_4116

5. malate synthase A;malate synthase G, EC 2.3.3.9
   acetyl-CoA + glyoxylate + H2O → CoA + (S)-malate + H+  (system)
   Genes: PP_0356

6. malate dehydrogenase;malate dehydrogenase (NAD);malate dehydrogenase (NAD-linked), EC 1.1.1.37
   (S)-malate + NAD+ ⇌ NADH + oxaloacetate + H+  (system)
   Genes: PP_0654

7. fumarase;fumarase B;fumarate hydratase;fumarase C;;fumarase A, EC 4.2.1.2
   (S)-malate ⇌ fumarate + H2O  (system)
   Genes: PP_0897 or PP_0944 or PP_1755

8. isocitrate dehydrogenase;NADP-dependent isocitrate dehydrogenase;NADP+-dependent isocitrate dehydrogenase, EC 1.1.1.42
   NADP+ + D-threo-isocitrate ⇌ 2-oxoglutarate + CO2 + NADPH  (system)
   Genes: PP_4012

9. 2-oxoglutarate decarboxylase, EC 4.1.1.71
   2-oxoglutarate + H+ → CO2 + succinate semialdehyde  (system)
   Genes: PP_1157 or PP_3365

10. succinate semialdehyde dehydrogenase;succinate-semialdehyde dehydrogenase (NADP+);NADP+-dependent succinate-semialdehyde dehydrogenase, EC 1.2.1.79
   NADP+ + succinate semialdehyde + H2O → NADPH + 2 H+ + succinate  (system)
   Genes: PP_2488 or PP_4422

Subsystem: TCA cycle IV (2-oxoglutarate decarboxylase)